Sulfur cycle - Paenilisteria weihenstephanensis
KEGG pathway lwi01320
Organism: Paenilisteria weihenstephanensis (Prokaryotes > Bacteria > Bacilli > Paenilisteria)
The steps and any description are KEGG's general ones. This genome's genes are matched to them by orthology.
Class: Pathway map

Sulfur is one of the six most common chemical elements CHNOPS that constitute living organisms. This map shows a biogeochemical cycle of sulfur compounds and how different microorganisms are responsible for chemical transformations under different environments including atmospheric, hydrospheric and lithospheric environments. Details of chemical reactions and responsible enzymes are shown in map00920 for Sulfur metabolism. Here chemical transformations are represented by KEGG modules, including sulfur reduction from elemental sulfur to hydrogen sulfide by sulfur-reducing bacteria and archaea, sulfide oxidation from hydrogen sulfide to elemental sulfur by sulfur-oxidizing phototrophs, sulfur oxidataion from thiosulfate to sulfate by sulfur-oxidizing chemotrophs, dissimilatory sulfate reduction by sulfate-reducing bacteria and archaea, and assimilatory sulfate reduction by both prokaryotes and eukaryotes excluding animals.

## Reactions
Hydrogen sulfide => L-Cysteine. O-Acetyl-L-serine + Hydrogen sulfide <=> L-Cysteine + Acetate (R00897, EC 2.5.1.47). Catalysed by cysteine synthase: UE46_01365.

## Other genes on the map
UE46_05515: DoxX [K16937; EC 1.8.5.2]

## Modules complete in this genome
Cysteine biosynthesis, serine => cysteine (M00021)
